Cardiolipin Biosynthesis CL(i-15:0/17:0/a-17:0/20:0) (SMP0237700)

Organism: Homo sapiens
Category: Metabolite Pathway / Metabolic

Description
Cardiolipin (CL) is an important component of the inner mitochondrial membrane where it constitutes about 20% of the total lipid composition. It is essential for the optimal function of numerous enzymes that are involved in mitochondrial energy metabolism (Wikipedia). Cardiolipin biosynthesis occurs mainly in the mitochondria, but there also exists an alternative synthesis route for CDP-diacylglycerol that takes place in the endoplasmic reticulum. This second route may supplement this pathway. All membrane-localized enzymes are coloured dark green in the image. First, dihydroxyacetone phosphate (or glycerone phosphate) from glycolysis is used by the cytosolic enzyme glycerol-3-phosphate dehydrogenase [NAD(+)] to synthesize sn-glycerol 3-phosphate. Second, the mitochondrial outer membrane enzyme glycerol-3-phosphate acyltransferase esterifies an acyl-group to the sn-1 position of sn-glycerol 3-phosphate to form 1-acyl-sn-glycerol 3-phosphate (lysophosphatidic acid or LPA). Third, the enzyme 1-acyl-sn-glycerol-3-phosphate acyltransferase converts LPA into phosphatidic acid (PA or 1,2-diacyl-sn-glycerol 3-phosphate) by esterifying an acyl-group to the sn-2 position of the glycerol backbone. PA is then transferred to the inner mitochondrial membrane to continue cardiolipin synthesis. Fourth, magnesium-dependent phosphatidate cytidylyltransferase catalyzes the conversion of PA into CDP-diacylglycerol. Fifth, CDP-diacylglycerol--glycerol-3-phosphate 3-phosphatidyltransferase synthesizes phosphatidylglycerophosphate (PGP). Sixth, phosphatidylglycerophosphatase and protein-tyrosine phosphatase dephosphorylates PGP to form phosphatidylglycerol (PG). Last, cardiolipin synthase catalyzes the synthesis of cardiolipin by transferring a phosphatidyl group from a second CDP-diacylglycerol to PG. It requires a divalent metal cation cofactor.

Proteins
Glycerol-3-phosphate dehydrogenase [NAD(+)], cytoplasmic (GPD1, P21695); 1-Acyl-sn-glycerol-3-phosphate acyltransferase epsilon (AGPAT5, Q9NUQ2); Phosphatidate cytidylyltransferase 2 (CDS2, O95674); CDP-diacylglycerol--glycerol-3-phosphate 3-phosphatidyltransferase, mitochondrial (PGS1, Q32NB8); Phosphatidylglycerophosphatase and protein-tyrosine phosphatase 1 (PTPMT1, Q8WUK0); Cardiolipin synthase (CRLS1, Q9UJA2); Glycerol-3-phosphate acyltransferase

Genes in the diagram
GPAM

Metabolites
Coenzyme A; Cytidine monophosphate; Cytidine triphosphate; Dihydroxyacetone phosphate; Glycerol 3-phosphate; Heptadecanoyl-CoA; Hydrogen Ion; Isopentadecanoyl-CoA; LysoPA(i-15:0/0:0); NAD; NADH; PG(16:0/16:0); Phosphate; Pyrophosphate; Water

Reactions among these elements
1. Dihydroxyacetone phosphate + NADH => Glycerol 3-phosphate + NAD; catalysed by Glycerol-3-phosphate dehydrogenase [NAD(+)], cytoplasmic (GPD1)
2. Isopentadecanoyl-CoA + Glycerol 3-phosphate => Coenzyme A + LysoPA(i-15:0/0:0); catalysed by Glycerol-3-phosphate acyltransferase

References
PMID 16678169, PMID 21173190, PMID 22409430, PMID 16460752, PMID 24549054, PMID 7772607, PMID 14702039, PMID 17974005